# Cardiolipin Biosynthesis CL(i-12:0/i-12:0/i-17:0/i-12:0) (SMP0051266, PW052174)

Organism: Homo sapiens
Category: Disease

## Steps
1. NADH + Dihydroxyacetone phosphate + Hydrogen Ion => NAD + Glycerol 3-phosphate; enzyme: Glycerol-3-phosphate dehydrogenase [NAD(+)], cytoplasmic (GPD1)
2. Isododecanoyl-CoA + Glycerol 3-phosphate => Coenzyme A + LPA(i-12:0/0:0); enzyme: Glycerol-3-phosphate acyltransferase 1, mitochondrial (GPAM)
3. LPA(i-12:0/0:0) + Isododecanoyl-CoA => Coenzyme A + PA(i-12:0/i-12:0); enzyme: 1-acyl-sn-glycerol-3-phosphate acyltransferase epsilon (AGPAT5)
4. PA(i-12:0/i-12:0) + Cytidine triphosphate => Pyrophosphate + CDP-DG(i-12:0/i-12:0); enzyme: Phosphatidate cytidylyltransferase 2 (CDS2); EC 2.7.7.41
5. CDP-DG(i-12:0/i-12:0) + Glycerol 3-phosphate => Cytidine monophosphate + PGP(i-12:0/i-12:0); enzyme: CDP-diacylglycerol--glycerol-3-phosphate 3-phosphatidyltransferase, mitochondrial (PGS1); EC 2.7.8.5
6. Water + PGP(i-12:0/i-12:0) => PG(i-12:0/i-12:0) + Phosphate; enzyme: Phosphatidylglycerophosphatase and protein-tyrosine phosphatase 1 (PTPMT1)
7. PG(i-12:0/i-12:0) + CDP-DG(i-17:0/i-12:0) => Cytidine monophosphate + CL(i-12:0/i-12:0/i-17:0/i-12:0); enzyme: Cardiolipin synthase (CRLS1)

## Linked pathways
Glycolysis via Dihydroxyacetone phosphate

## Proteins
Phosphatidate cytidylyltransferase 2 (CDS2, O95674); Cardiolipin synthase (CRLS1, Q9UJA2); CDP-diacylglycerol--glycerol-3-phosphate 3-phosphatidyltransferase, mitochondrial (PGS1, Q32NB8); Glycerol-3-phosphate acyltransferase 1, mitochondrial (GPAM, Q9HCL2); Glycerol-3-phosphate dehydrogenase [NAD(+)], cytoplasmic (GPD1, P21695); Phosphatidylglycerophosphatase and protein-tyrosine phosphatase 1 (PTPMT1, Q8WUK0); 1-acyl-sn-glycerol-3-phosphate acyltransferase epsilon (AGPAT5, Q9NUQ2)

## Metabolites
CDP-DG(i-12:0/i-12:0); CDP-DG(i-17:0/i-12:0); CL(i-12:0/i-12:0/i-17:0/i-12:0); Coenzyme A; Cytidine monophosphate; Cytidine triphosphate; Dihydroxyacetone phosphate; Glycerol 3-phosphate; Hydrogen Ion; Isododecanoyl-CoA; LPA(i-12:0/0:0); NAD; NADH; PA(i-12:0/i-12:0); PG(i-12:0/i-12:0); PGP(i-12:0/i-12:0); Phosphate; Pyrophosphate; Water

## Description
Cardiolipin (CL) is an important component of the inner mitochondrial membrane where it constitutes about 20% of the total lipid composition. It is essential for the optimal function of numerous enzymes that are involved in mitochondrial energy metabolism. (Wikipedia) Cardiolipin biosynthesis occurs mainly in the mitochondria, but there also exists an alternative synthesis route for CDP-diacylglycerol that takes place in the endoplasmic reticulum. This second route may supplement this pathway. All membrane-localized enzymes are coloured dark green in the image. First, dihydroxyacetone phosphate (or glycerone phosphate) from glycolysis is used by the cytosolic enzyme glycerol-3-phosphate dehydrogenase [NAD(+)] to synthesize sn-glycerol 3-phosphate. Second, the mitochondrial outer membrane enzyme glycerol-3-phosphate acyltransferase esterifies an acyl-group to the sn-1 position of sn-glycerol 3-phosphate to form 1-acyl-sn-glycerol 3-phosphate (lysophosphatidic acid or LPA). Third, the enzyme 1-acyl-sn-glycerol-3-phosphate acyltransferase converts LPA into phosphatidic acid (PA or 1,2-diacyl-sn-glycerol 3-phosphate) by esterifying an acyl-group to the sn-2 position of the glycerol backbone. PA is then transferred to the inner mitochondrial membrane to continue cardiolipin synthesis. Fourth, magnesium-dependent phosphatidate cytidylyltransferase catalyzes the conversion of PA into CDP-diacylglycerol. Fifth, CDP-diacylglycerol--glycerol-3-phosphate 3-phosphatidyltransferase synthesizes phosphatidylglycerophosphate (PGP). Sixth, phosphatidylglycerophosphatase and protein-tyrosine phosphatase dephosphorylates PGP to form phosphatidylglycerol (PG). Last, cardiolipin synthase catalyzes the synthesis of cardiolipin by transferring a phosphatidyl group from a second CDP-diacylglycerol to PG. It requires a divalent metal cation cofactor. Newly synthesized cardiolipins undergo remodeling, a process carried out by the enzyme tafazzin. A mutated tafazzin gene disrupts this post-synthetic remodeling and causes Barth syndrome (BTHS), an X-linked human disease (PMID: 16973164). BTHS patients seem to lack acyl specificity and consequently, many potential cardiolipin species can exist (PMID: 16226238).

## References
PMID 16678169, PMID 21173190, PMID 22409430, PMID 18238778, PMID 16460752, PMID 24549054, PMID 7772607, PMID 14702039, PMID 17974005